Nucleotide metabolism - Callorhinchus milii (elephant shark)
KEGG pathway cmk01232
Organism: Callorhinchus milii (elephant shark) (Eukaryotes > Animals > other Vertebrates > Cartilaginous fishes)
Derived from the reference map by orthology, which does not show that the pathway is active here.
Class: Pathway map

## Deoxyribonucleotide biosynthesis, ADP/GDP/CDP/UDP => dATP/dGTP/dCTP/dUTP (module M00053, complete in this genome)
(1) ADP => dADP. dADP + Thioredoxin disulfide + H2O <=> Thioredoxin + ADP (R02017, EC 1.17.4.1). Catalysed by ribonucleoside-diphosphate reductase subunit M1: rrm1 (103191328); ribonucleoside-diphosphate reductase subunit M2: 103180951, rrm2l (103185624).
(2) dADP <=> dATP. ATP + dADP <=> ADP + dATP (R01137, EC 2.7.4.6). Catalysed by nucleoside-diphosphate kinase: nme6 (103173752), nme7 (103177441), nme4 (103178756), nme3 (103186051), 103188966; adenylate/nucleoside-diphosphate kinase: ak9 (103178249).
(3) New starting compound: GDP => dGDP. dGDP + Thioredoxin disulfide + H2O <=> GDP + Thioredoxin (R02019, EC 1.17.4.1). Catalysed by ribonucleoside-diphosphate reductase subunit M1: rrm1; ribonucleoside-diphosphate reductase subunit M2: 103180951, rrm2l.
(4) dGDP <=> dGTP. ATP + dGDP <=> ADP + dGTP (R01857, EC 2.7.4.6). Catalysed by nucleoside-diphosphate kinase: nme6, nme7, nme4, nme3, 103188966; adenylate/nucleoside-diphosphate kinase: ak9.
(5) New starting compound: CDP => dCDP. dCDP + Thioredoxin disulfide + H2O <=> Thioredoxin + CDP (R02024, EC 1.17.4.1). Catalysed by ribonucleoside-diphosphate reductase subunit M1: rrm1; ribonucleoside-diphosphate reductase subunit M2: 103180951, rrm2l.
(6) dCDP <=> dCTP. ATP + dCDP <=> ADP + dCTP (R02326, EC 2.7.4.6). Catalysed by nucleoside-diphosphate kinase: nme6, nme7, nme4, nme3, 103188966; adenylate/nucleoside-diphosphate kinase: ak9.
(7) New starting compound: UDP <=> dUDP. dUDP + Thioredoxin disulfide + H2O <=> Thioredoxin + UDP (R02018, EC 1.17.4.1). Catalysed by ribonucleoside-diphosphate reductase subunit M1: rrm1; ribonucleoside-diphosphate reductase subunit M2: 103180951, rrm2l.
(8) dUDP <=> dUTP. ATP + dUDP <=> ADP + dUTP (R02331, EC 2.7.4.6). Catalysed by nucleoside-diphosphate kinase: nme6, nme7, nme4, nme3, 103188966; adenylate/nucleoside-diphosphate kinase: ak9.

## Adenine ribonucleotide degradation, AMP => Urate (module M00958, complete in this genome)
(1) AMP => IMP. AMP + H2O <=> IMP + Ammonia (R00181, EC 3.5.4.6). Catalysed by AMP deaminase: 103182462, ampd3a (103189077), ampd1 (103189725).
(2) IMP => Inosine. IMP + H2O <=> Inosine + Orthophosphate (R01126, EC 3.1.3.5). Catalysed by 5'-nucleotidase: 103174884, 103175656, 103177797, 103179629, 103183128, 103183152, 103187091, 103187790, 103190706; 5'-nucleotidase: nt5e (103179254).
(3) From the substrate of step 1: AMP => Adenosine. AMP + H2O <=> Adenosine + Orthophosphate (R00183, EC 3.1.3.5). Catalysed by 5'-nucleotidase: 103174884, 103175656, 103177797, 103179629, 103183128, 103183152, 103187091, 103187790, 103190706; 5'-nucleotidase: nt5e.
(4) Adenosine => Inosine. Adenosine + H2O <=> Inosine + Ammonia (R01560, EC 3.5.4.4). Catalysed by adenosine deaminase: 103180762, ada (103190689); purine-nucleoside/S-methyl-5'-thioadenosine phosphorylase / adenosine deaminase: 103177523; adenosine deaminase CECR1: ada2a (103179367).
(5) Inosine <=> Hypoxanthine. Inosine + Orthophosphate <=> Hypoxanthine + alpha-D-Ribose 1-phosphate (R01863, EC 2.4.2.1). Catalysed by purine-nucleoside phosphorylase: pnp4a (103188631), pnp6 (103191171); purine-nucleoside/S-methyl-5'-thioadenosine phosphorylase / adenosine deaminase: 103177523.
(6) Hypoxanthine => Xanthine. Hypoxanthine + NAD+ + H2O <=> Xanthine + NADH + H+ (R01768, EC 1.17.1.4). Catalysed by xanthine dehydrogenase/oxidase: 103182679, xdh (103187630). Alternatively: Hypoxanthine + Oxygen + H2O <=> Xanthine + Hydrogen peroxide (R01769, EC 1.17.3.2). Catalysed by xanthine dehydrogenase/oxidase: 103182679, xdh.
(7) Xanthine => Urate. Xanthine + NAD+ + H2O <=> Urate + NADH + H+ (R02103, EC 1.17.1.4). Catalysed by xanthine dehydrogenase/oxidase: 103182679, xdh. Alternatively: Xanthine + H2O + Oxygen <=> Urate + Hydrogen peroxide (R02107, EC 1.17.3.2). Catalysed by xanthine dehydrogenase/oxidase: 103182679, xdh.

## Pyrimidine deoxyribonucleotide biosynthesis, UDP => dTTP (module M00938, complete in this genome)
(1) UDP <=> dUDP. Reaction R02018 (rrm1, 103180951, rrm2l), as in step 7 of module M00053.
(2) dUDP <=> dUTP. Reaction R02331 (nme6, nme7, nme4, nme3, 103188966, ak9), as in step 8 of module M00053.
(3) dUTP => dUMP. dUTP + H2O <=> dUMP + Diphosphate (R02100, EC 3.6.1.23). Catalysed by dUTP diphosphatase: 103171789, 103173097.
(4) dUMP => dTMP. dUMP + 5,10-Methylenetetrahydrofolate <=> Dihydrofolate + dTMP (R02101, EC 2.1.1.45). Catalysed by thymidylate synthase: tyms (103183452).
(5) dTMP => dTDP. ATP + dTMP <=> ADP + dTDP (R02094, EC 2.7.4.9). Catalysed by dTMP kinase: dtymk (103174204).
(6) dTDP <=> dTTP. ATP + dTDP <=> ADP + dTTP (R02093, EC 2.7.4.6). Catalysed by nucleoside-diphosphate kinase: nme6, nme7, nme4, nme3, 103188966; adenylate/nucleoside-diphosphate kinase: ak9.

## Guanine ribonucleotide biosynthesis, IMP => GDP,GTP (module M00050, complete in this genome)
(1) IMP => Xanthosine 5'-phosphate. IMP + NAD+ + H2O <=> Xanthosine 5'-phosphate + NADH + H+ (R01130, EC 1.1.1.205). Catalysed by IMP dehydrogenase: 103176703, 103190184.
(2) Xanthosine 5'-phosphate => GMP. ATP + Xanthosine 5'-phosphate + Ammonia <=> AMP + Diphosphate + GMP (R01230, EC 6.3.5.2). Catalysed by GMP synthase (glutamine-hydrolysing): gmps (103176403). Alternatively: ATP + Xanthosine 5'-phosphate + L-Glutamine + H2O <=> AMP + Diphosphate + GMP + L-Glutamate (R01231, EC 6.3.5.2). Catalysed by GMP synthase (glutamine-hydrolysing): gmps.
(3) GMP <=> GDP. ATP + GMP <=> ADP + GDP (R00332, EC 2.7.4.8). Catalysed by guanylate kinase: 103188294.
(4) GDP <=> GTP. ATP + GDP <=> ADP + GTP (R00330, EC 2.7.4.6). Catalysed by nucleoside-diphosphate kinase: nme6, nme7, nme4, nme3, 103188966; adenylate/nucleoside-diphosphate kinase: ak9.

## Pyrimidine ribonucleotide biosynthesis, UMP => UDP/UTP,CDP/CTP (module M00052, complete in this genome)
(1) UMP <=> UDP. ATP + UMP <=> ADP + UDP (R00158, EC 2.7.4.14). Catalysed by UMP-CMP kinase: cmpk1 (103185264); UMP-CMP kinase 2, mitochondrial: cmpk2 (103187110).
(2) UDP <=> UTP. ATP + UDP <=> ADP + UTP (R00156, EC 2.7.4.6). Catalysed by nucleoside-diphosphate kinase: nme6, nme7, nme4, nme3, 103188966; adenylate/nucleoside-diphosphate kinase: ak9.
(3) UTP => CTP. ATP + UTP + Ammonia <=> ADP + Orthophosphate + CTP (R00571, EC 6.3.4.2). Catalysed by CTP synthase: 103177501, 103179458. Alternatively: ATP + UTP + L-Glutamine + H2O <=> ADP + Orthophosphate + CTP + L-Glutamate (R00573, EC 6.3.4.2). Catalysed by CTP synthase: 103177501, 103179458.
(4) CTP <=> CDP. ATP + CDP <=> ADP + CTP (R00570, EC 2.7.4.6). Catalysed by nucleoside-diphosphate kinase: nme6, nme7, nme4, nme3, 103188966; adenylate/nucleoside-diphosphate kinase: ak9.

## Guanine ribonucleotide degradation, GMP => Urate (module M00959, complete in this genome)
(1) GMP => Guanosine. GMP + H2O <=> Guanosine + Orthophosphate (R01227, EC 3.1.3.5). Catalysed by 5'-nucleotidase: 103174884, 103175656, 103177797, 103179629, 103183128, 103183152, 103187091, 103187790, 103190706; 5'-nucleotidase: nt5e.
(2) Guanosine <=> Guanine. Guanosine + Orthophosphate <=> Guanine + alpha-D-Ribose 1-phosphate (R02147, EC 2.4.2.1). Catalysed by purine-nucleoside phosphorylase: pnp4a, pnp6; purine-nucleoside/S-methyl-5'-thioadenosine phosphorylase / adenosine deaminase: 103177523.
(3) Guanine => Xanthine. Guanine + H2O <=> Xanthine + Ammonia (R01676, EC 3.5.4.3). Catalysed by guanine deaminase: gda (103187202).
(4) Xanthine => Urate. Reaction R02103 (103182679, xdh), as in step 7 of module M00958. Alternatively: Reaction R02107 (103182679, xdh), as in step 7 of module M00958.

## Adenine ribonucleotide biosynthesis, IMP => ADP,ATP (module M00049, partly present)
(1) IMP => N6-(1,2-Dicarboxyethyl)-AMP. GTP + IMP + L-Aspartate <=> GDP + Orthophosphate + N6-(1,2-Dicarboxyethyl)-AMP (R01135, EC 6.3.4.4). Catalysed by adenylosuccinate synthase: 103173731, adss1 (103175287), adss2 (103181788).
(2) N6-(1,2-Dicarboxyethyl)-AMP => AMP. Reaction R01083. No gene is listed for this step.
(3) AMP <=> ADP. ATP + AMP <=> 2 ADP (R00127, EC 2.7.4.3). Catalysed by adenylate kinase: ak5 (103174728), ak8 (103184621), ak1 (103184649), ak2 (103185657), ak7b (103186788); adenylate kinase: ak6 (103182688); adenylate/nucleoside-diphosphate kinase: ak9. Alternatively: Nucleoside triphosphate + AMP <=> NDP + ADP (R00333, EC 2.7.4.10). Catalysed by nucleoside-triphosphate--adenylate kinase: ak3 (103191334).
(4) ADP <=> ATP. ATP + NDP <=> ADP + Nucleoside triphosphate (R00331, EC 2.7.4.6). Catalysed by nucleoside-diphosphate kinase: nme6, nme7, nme4, nme3, 103188966; adenylate/nucleoside-diphosphate kinase: ak9.

## Further reactions
* ADP => AMP. ADP + H2O <=> AMP + Orthophosphate (R00122, EC 3.6.1.5). Catalysed by apyrase: 103181555, 103181556, 103181557, 103182999, 103183097, 103183098, entpd1 (103189973).
* Adenine <=> AMP. AMP + Diphosphate <=> Adenine + 5-Phospho-alpha-D-ribose 1-diphosphate (R00190, EC 2.4.2.7). Catalysed by adenine phosphoribosyltransferase: aprt (103175989).
* Hypoxanthine => IMP. IMP + Diphosphate <=> Hypoxanthine + 5-Phospho-alpha-D-ribose 1-diphosphate (R01132, EC 2.4.2.8). Catalysed by hypoxanthine phosphoribosyltransferase: hprt1 (103178054).
* GDP => GMP. GDP + H2O <=> GMP + Orthophosphate (R00328, EC 3.6.1.5, 3.6.1.6). Catalysed by apyrase: 103181555, 103181556, 103181557, 103182999, 103183097, 103183098, entpd1; ectonucleoside triphosphate diphosphohydrolase 5/6: entpd6 (103179204), entpd5a (103186794); soluble calcium-activated nucleotidase 1: cant1a (103175547); ectonucleoside triphosphate diphosphohydrolase 4: 103188915, entpd4 (103191300).
* GMP => IMP. IMP + Ammonia + NADP+ <=> GMP + NADPH + H+ (R01134, EC 1.7.1.7). Catalysed by GMP reductase: 103174276, 103184551, 121848082.
* Deoxyguanosine => dGMP. ATP + Deoxyguanosine <=> ADP + dGMP (R01967, EC 2.7.1.113). Catalysed by deoxycitidine/deoxyadenosine/deoxyguanosine kinase: zgc:110540 (103186473), 103191301.
* dGMP => Deoxyguanosine. dGMP + H2O <=> Deoxyguanosine + Orthophosphate (R01968, EC 3.1.3.5, 3.1.3.89). Catalysed by 5'-nucleotidase: 103174884, 103175656, 103177797, 103179629, 103183128, 103183152, 103187091, 103187790, 103190706; 5'-deoxynucleotidase: hddc2 (103182308); 5'-nucleotidase: nt5e.
* Deoxyguanosine <=> Guanine. Deoxyguanosine + Orthophosphate <=> Guanine + 2-Deoxy-D-ribose 1-phosphate (R01969, EC 2.4.2.1). Catalysed by purine-nucleoside phosphorylase: pnp4a, pnp6.
* Guanine => GMP. GMP + Diphosphate <=> Guanine + 5-Phospho-alpha-D-ribose 1-diphosphate (R01229, EC 2.4.2.8). Catalysed by hypoxanthine phosphoribosyltransferase: hprt1.
* dGMP <=> dGDP. ATP + dGMP <=> ADP + dGDP (R02090, EC 2.7.4.8). Catalysed by guanylate kinase: 103188294.
* CDP => CMP. CDP + H2O <=> CMP + Orthophosphate (R00514, EC 3.6.1.5). Catalysed by apyrase: 103181555, 103181556, 103181557, 103182999, 103183097, 103183098, entpd1.
* UMP => Uridine. UMP + H2O <=> Uridine + Orthophosphate (R00963, EC 3.1.3.5). Catalysed by 5'-nucleotidase: 103174884, 103175656, 103177797, 103179629, 103183128, 103183152, 103187091, 103187790, 103190706; 5'-nucleotidase: nt5e.
* Uridine => UMP. ATP + Uridine <=> ADP + UMP (R00964, EC 2.7.1.48). Catalysed by uridine kinase: 103172600, 103180030, uck1 (103183036), si:ch211-243j20.2 (103185798), 103190407.
* Uridine => UMP. GTP + Uridine <=> GDP + UMP (R00968, EC 2.7.1.48). Catalysed by uridine kinase: 103172600, 103180030, uck1, si:ch211-243j20.2, 103190407.
* Uridine <=> Uracil. Uridine + Orthophosphate <=> Uracil + alpha-D-Ribose 1-phosphate (R01876, EC 2.4.2.3). Catalysed by uridine phosphorylase: 103176259, upp2 (103176401).
* CMP => Cytidine. CMP + H2O <=> Cytidine + Orthophosphate (R00511, EC 3.1.3.5, 3.1.3.91). Catalysed by 5'-nucleotidase: 103174884, 103175656, 103177797, 103179629, 103183128, 103183152, 103187091, 103187790, 103190706; 5'-nucleotidase: nt5e; 7-methylguanosine nucleotidase: nt5c3a (103183412), 103185752.
* Cytidine => CMP. ATP + Cytidine <=> ADP + CMP (R00513, EC 2.7.1.48). Catalysed by uridine kinase: 103172600, 103180030, uck1, si:ch211-243j20.2, 103190407.
* CMP <=> CDP. ATP + CMP <=> ADP + CDP (R00512, EC 2.7.4.14). Catalysed by UMP-CMP kinase: cmpk1; UMP-CMP kinase 2, mitochondrial: cmpk2.
* Cytidine => CMP. GTP + Cytidine <=> GDP + CMP (R00517, EC 2.7.1.48). Catalysed by uridine kinase: 103172600, 103180030, uck1, si:ch211-243j20.2, 103190407.
* Cytidine => Uridine. Cytidine + H2O <=> Uridine + Ammonia (R01878, EC 3.5.4.5). Catalysed by cytidine deaminase: 103190157.
* dCMP => dUMP. dCMP + H2O <=> dUMP + Ammonia (R01663, EC 3.5.4.12). Catalysed by dCMP deaminase: dctd (103180208).
* dUMP => dUDP. ATP + dUMP <=> ADP + dUDP (R02098, EC 2.7.4.9). Catalysed by dTMP kinase: dtymk.
* dUMP => Deoxyuridine. dUMP + H2O <=> Deoxyuridine + Orthophosphate (R02102, EC 3.1.3.5, 3.1.3.89). Catalysed by 5'-nucleotidase: 103174884, 103175656, 103177797, 103179629, 103183128, 103183152, 103187091, 103187790, 103190706; 5'-deoxynucleotidase: hddc2; 5'-nucleotidase: nt5e.
* Deoxyuridine => dUMP. ATP + Deoxyuridine <=> ADP + dUMP (R02099, EC 2.7.1.21). Catalysed by thymidine kinase: tk1 (103175560), tk2 (103188043).
* dCMP => Deoxycytidine. dCMP + H2O <=> Deoxycytidine + Orthophosphate (R01664, EC 3.1.3.5, 3.1.3.89). Catalysed by 5'-nucleotidase: 103174884, 103175656, 103177797, 103179629, 103183128, 103183152, 103187091, 103187790, 103190706; 5'-deoxynucleotidase: hddc2; 5'-nucleotidase: nt5e.
* Deoxycytidine => dCMP. ATP + Deoxycytidine <=> ADP + dCMP (R01666, EC 2.7.1.74). Catalysed by deoxycitidine/deoxyadenosine/deoxyguanosine kinase: zgc:110540, 103191301.
* dCMP <=> dCDP. ATP + dCMP <=> ADP + dCDP (R01665, EC 2.7.4.14). Catalysed by UMP-CMP kinase: cmpk1; UMP-CMP kinase 2, mitochondrial: cmpk2.
* Deoxycytidine => Deoxyuridine. Deoxycytidine + H2O <=> Deoxyuridine + Ammonia (R02485, EC 3.5.4.5). Catalysed by cytidine deaminase: 103190157.
* dTMP => Thymidine. dTMP + H2O <=> Thymidine + Orthophosphate (R01569, EC 3.1.3.5, 3.1.3.89). Catalysed by 5'-nucleotidase: 103174884, 103175656, 103177797, 103179629, 103183128, 103183152, 103187091, 103187790, 103190706; 5'-deoxynucleotidase: hddc2; 5'-nucleotidase: nt5e.
* Thymidine => dTMP. ATP + Thymidine <=> ADP + dTMP (R01567, EC 2.7.1.21). Catalysed by thymidine kinase: tk1, tk2.
* Thymidine <=> Thymine. Thymidine + Orthophosphate <=> Thymine + 2-Deoxy-D-ribose 1-phosphate (R01570, EC 2.4.2.4). Catalysed by thymidine phosphorylase: 103190183.
* dTDP => dTMP. dTDP + H2O <=> dTMP + Orthophosphate (R02092, EC 3.6.1.5). Catalysed by apyrase: 103181555, 103181556, 103181557, 103182999, 103183097, 103183098, entpd1.
* dTTP => dTDP. dTTP + H2O <=> dTDP + Orthophosphate (R02095, EC 3.6.1.5). Catalysed by apyrase: 103181555, 103181556, 103181557, 103182999, 103183097, 103183098, entpd1.
* dTTP => dTMP. dTTP + H2O <=> dTMP + Diphosphate (R11323, EC 3.6.1.9, 3.6.1.-). Catalysed by ectonucleotide pyrophosphatase/phosphodiesterase family member 1/3: 103182285, 103182286; putative bifunctional nucleoside triphosphate pyrophosphatase / methyltransferase: 103177097.
* Adenosine <=> AMP. ATP + Adenosine <=> ADP + AMP (R00185, EC 2.7.1.20). Catalysed by adenosine kinase: adka (103181904).
* Adenosine <=> Adenine. Adenosine + Orthophosphate <=> Adenine + alpha-D-Ribose 1-phosphate (R01561, EC 2.4.2.1). Catalysed by purine-nucleoside phosphorylase: pnp4a, pnp6; purine-nucleoside/S-methyl-5'-thioadenosine phosphorylase / adenosine deaminase: 103177523.
* Xanthine => Xanthosine 5'-phosphate. Xanthosine 5'-phosphate + Diphosphate <=> Xanthine + 5-Phospho-alpha-D-ribose 1-diphosphate (R02142, EC 2.4.2.8). Catalysed by hypoxanthine phosphoribosyltransferase: hprt1.
* Xanthosine 5'-phosphate => Xanthosine. Xanthosine 5'-phosphate + H2O <=> Xanthosine + Orthophosphate (R02719, EC 3.1.3.5). Catalysed by 5'-nucleotidase: 103174884, 103175656, 103177797, 103179629, 103183128, 103183152, 103187091, 103187790, 103190706; 5'-nucleotidase: nt5e.
* Xanthosine <=> Xanthine. Xanthosine + Orthophosphate <=> Xanthine + alpha-D-Ribose 1-phosphate (R02297, EC 2.4.2.1). Catalysed by purine-nucleoside phosphorylase: pnp4a, pnp6.
* ATP => ADP. ATP + H2O <=> ADP + Orthophosphate (R00086, EC 3.6.1.15, 3.6.1.5, 3.6.1.-). Catalysed by adenosinetriphosphatase: 103184645; apyrase: 103181555, 103181556, 103181557, 103182999, 103183097, 103183098, entpd1; nucleoside-triphosphatase: ntpcr (103179258).
* ATP => AMP. ATP + H2O <=> AMP + Diphosphate (R00087, EC 3.6.1.9). Catalysed by ectonucleotide pyrophosphatase/phosphodiesterase family member 1/3: 103182285, 103182286.
* GTP => GDP. GTP + H2O <=> GDP + Orthophosphate (R00335, EC 3.6.1.5). Catalysed by apyrase: 103181555, 103181556, 103181557, 103182999, 103183097, 103183098, entpd1.
* GTP => GMP. GTP + H2O <=> GMP + Diphosphate (R00426, EC 3.6.1.9). Catalysed by ectonucleotide pyrophosphatase/phosphodiesterase family member 1/3: 103182285, 103182286.
* UTP => UDP. UTP + H2O <=> UDP + Orthophosphate (R00159, EC 3.6.1.5). Catalysed by apyrase: 103181555, 103181556, 103181557, 103182999, 103183097, 103183098, entpd1.
* UTP => UMP. UTP + H2O <=> UMP + Diphosphate (R00662, EC 3.6.1.9, 3.6.1.-). Catalysed by ectonucleotide pyrophosphatase/phosphodiesterase family member 1/3: 103182285, 103182286; putative bifunctional nucleoside triphosphate pyrophosphatase / methyltransferase: 103177097.
* CTP => CMP. CTP + H2O <=> CMP + Diphosphate (R00515, EC 3.6.1.9, 3.6.1.-). Catalysed by ectonucleotide pyrophosphatase/phosphodiesterase family member 1/3: 103182285, 103182286; putative bifunctional nucleoside triphosphate pyrophosphatase / methyltransferase: 103177097.
* CTP => CDP. CTP + H2O <=> CDP + Orthophosphate (R00569, EC 3.6.1.5). Catalysed by apyrase: 103181555, 103181556, 103181557, 103182999, 103183097, 103183098, entpd1.
* XTP => Xanthosine 5'-phosphate. XTP + H2O <=> Xanthosine 5'-phosphate + Diphosphate (R02720, EC 3.6.1.66). Catalysed by XTP/dITP diphosphohydrolase: itpa (103180021).
* dIDP <=> dITP. ATP + dIDP <=> ADP + dITP (R03530, EC 2.7.4.6). Catalysed by nucleoside-diphosphate kinase: nme6, nme7, nme4, nme3, 103188966; adenylate/nucleoside-diphosphate kinase: ak9.
* dITP => 2'-Deoxyinosine 5'-phosphate. dITP + H2O <=> 2'-Deoxyinosine 5'-phosphate + Diphosphate (R03531, EC 3.6.1.66). Catalysed by XTP/dITP diphosphohydrolase: itpa.
* 2'-Deoxyinosine 5'-phosphate => Deoxyinosine. 2'-Deoxyinosine 5'-phosphate + H2O <=> Deoxyinosine + Orthophosphate (R12958, EC 3.1.3.5, 3.1.3.89). Catalysed by 5'-nucleotidase: 103174884, 103175656, 103177797, 103179629, 103183128, 103183152, 103187091, 103187790, 103190706; 5'-deoxynucleotidase: hddc2; 5'-nucleotidase: nt5e.
* Deoxyinosine <=> Hypoxanthine. Deoxyinosine + Orthophosphate <=> Hypoxanthine + 2-Deoxy-D-ribose 1-phosphate (R02748, EC 2.4.2.1). Catalysed by purine-nucleoside phosphorylase: pnp4a, pnp6.
* dIDP => 2'-Deoxyinosine 5'-phosphate. dIDP + H2O <=> 2'-Deoxyinosine 5'-phosphate + Orthophosphate (R10235, EC 3.6.1.64). Catalysed by U8 snoRNA-decapping enzyme: zgc:103759 (103191283).
* ITP => IDP. ITP + H2O <=> IDP + Orthophosphate (R00719, EC 3.6.1.5). Catalysed by apyrase: 103181555, 103181556, 103181557, 103182999, 103183097, 103183098, entpd1.
* IDP <=> ITP. ATP + IDP <=> ADP + ITP (R00722, EC 2.7.4.6). Catalysed by nucleoside-diphosphate kinase: nme6, nme7, nme4, nme3, 103188966; adenylate/nucleoside-diphosphate kinase: ak9.
* IDP => IMP. IDP + H2O <=> IMP + Orthophosphate (R00961, EC 3.6.1.5, 3.6.1.6, 3.6.1.64). Catalysed by apyrase: 103181555, 103181556, 103181557, 103182999, 103183097, 103183098, entpd1; ectonucleoside triphosphate diphosphohydrolase 5/6: entpd6, entpd5a; soluble calcium-activated nucleotidase 1: cant1a; ectonucleoside triphosphate diphosphohydrolase 4: 103188915, entpd4; U8 snoRNA-decapping enzyme: zgc:103759.
* dAMP <=> dADP. ATP + dAMP <=> ADP + dADP (R01547, EC 2.7.4.3). Catalysed by adenylate kinase: ak5, ak8, ak1, ak2, ak7b; adenylate kinase: ak6; adenylate/nucleoside-diphosphate kinase: ak9.
* dAMP => Deoxyadenosine. dAMP + H2O <=> Deoxyadenosine + Orthophosphate (R02088, EC 3.1.3.5, 3.1.3.89). Catalysed by 5'-nucleotidase: 103174884, 103175656, 103177797, 103179629, 103183128, 103183152, 103187091, 103187790, 103190706; 5'-deoxynucleotidase: hddc2; 5'-nucleotidase: nt5e.
* Deoxyadenosine => dAMP. ATP + Deoxyadenosine <=> ADP + dAMP (R02089, EC 2.7.1.76). Catalysed by deoxycitidine/deoxyadenosine/deoxyguanosine kinase: zgc:110540, 103191301.
* Deoxyadenosine => Deoxyinosine. Deoxyadenosine + H2O <=> Deoxyinosine + Ammonia (R02556, EC 3.5.4.4). Catalysed by adenosine deaminase: 103180762, ada; adenosine deaminase CECR1: ada2a.
* Deoxyadenosine <=> Adenine. Deoxyadenosine + Orthophosphate <=> Adenine + 2-Deoxy-D-ribose 1-phosphate (R02557, EC 2.4.2.1). Catalysed by purine-nucleoside phosphorylase: pnp4a, pnp6.

## Modules complete in this genome
* Guanine ribonucleotide biosynthesis, IMP => GDP,GTP (M00050)
* Pyrimidine ribonucleotide biosynthesis, UMP => UDP/UTP,CDP/CTP (M00052)
* Deoxyribonucleotide biosynthesis, ADP/GDP/CDP/UDP => dATP/dGTP/dCTP/dUTP (M00053)
* Pyrimidine deoxyribonucleotide biosynthesis, UDP => dTTP (M00938)
* Guanine ribonucleotide degradation, GMP => Urate (M00959)
* Adenine ribonucleotide degradation, AMP => Urate (M00958)
